One subsystem of Burkholderia.gladioli_21_model (LanCong07/maize), a genome-scale metabolic model of Burkholderia gladioli: 23 reactions and 5 genes.
The model file names no subsystems; reactions are grouped by the subsystem or pathway that their identifiers have in BiGG, VMH, KEGG or MetaCyc, so a group may be only a fragment of its pathway.

- D-Alanyl-D-alanine [periplasm] + ATP [cytosol] + H2O [cytosol] => ADP [cytosol] + D-Alanyl-D-alanine [cytosol] + H+ [cytosol] + Phosphate [cytosol]. D-alanyl-D-alanine (DalaDala) transport via ABC system (periplasm), encoded by bin4_fa_6.
- (R)-3-Hydroxybutanoate [periplasm] + H+ [periplasm] => (R)-3-Hydroxybutanoate [cytosol] + H+ [cytosol]. Transport of (r)-3-hydroxybutanoate [extraorganism-cytosol](passive), encoded by bin4_fa_20.
- (R)-3-Hydroxybutanoate [periplasm] <=> (R)-3-Hydroxybutanoate [cytosol]. R 3 Hydroxy acid transport diffusion C40   periplasm, no gene assigned.
- ATP [cytosol] + Cys Gly [periplasm] + H2O [cytosol] => ADP [cytosol] + Cys Gly [cytosol] + H+ [cytosol] + Phosphate [cytosol]. L-Cysteinylglycine (Cys-Gly) transport via ABC system (periplasm), encoded by bin4_fa_6.
- Trans-Cinnamate [cytosol] <=> Trans-Cinnamate [periplasm]. Cinnamic acid transport  diffusion  periplasm, no gene assigned.
- Chloramphenicol [periplasm] => Chloramphenicol [cytosol]. Chloramphenicol transport via diffusion  periplasm to cytosol, no gene assigned.
- CO2 [periplasm] <=> CO2 [cytosol]. CO2 transporter via diffusion (periplasm), spontaneous (no gene).
- Creatine cytosol [periplasm] + H+ [periplasm] => Creatine cytosol [cytosol] + H+ [cytosol]. Creatine transport via proton symport  reversible  periplasm, no gene assigned.
- 3-Methylbutanoic acid [periplasm] + ATP [cytosol] + CoA [cytosol] + H+ [periplasm] => AMP [cytosol] + H+ [cytosol] + Isovaleryl-CoA [cytosol] + Diphosphate [cytosol]. Fatty-acid--CoA ligase (isovalerate transport via vectoral Co-A coupling), no gene assigned.
- FMN C17H19N4O9P [cytosol] => FMN C17H19N4O9P [periplasm]. FMN transporter, periplasm, no gene assigned.
- L-Fucose [periplasm] + H+ [periplasm] => L-Fucose [cytosol] + H+ [cytosol]. L-fucose transport via proton symport (periplasm), encoded by bin4_fa_13.
- H2O [periplasm] <=> H2O [cytosol]. H2O transport via diffusion (periplasm), spontaneous (no gene).
- H+ [periplasm] + Indole [periplasm] => H+ [cytosol] + Indole [cytosol]. Indole transport via proton symport, irreversible (periplasm), encoded by bin4_fa_28.
- M-Xylene [periplasm] <=> M-Xylene [cytosol]. Passive diffusion, no gene assigned.
- P-methyltoluene [periplasm] => P-methyltoluene [cytosol]. P methyltoluene passive diffusion, no gene assigned.
- 3 hydroxydecanoic acid [periplasm] <=> 3 hydroxydecanoic acid [cytosol]. R 3 Hydroxy acid transport diffusion C100   periplasm, no gene assigned.
- 3 Hydroxy 4Z decenic acid [periplasm] <=> 3 Hydroxy 4Z decenic acid [cytosol]. R 3 Hydroxy acid transport diffusion C101   periplasm, no gene assigned.
- 3 Hydroxyphenylbutanoic acid [periplasm] <=> 3 Hydroxyphenylbutanoic acid [cytosol]. R 3 Hydroxyphenyl acid transport diffusion C40   periplasm, no gene assigned.
- H+ [periplasm] + Shikimate [periplasm] => H+ [cytosol] + Shikimate [cytosol]. Shikimate transport in via proton symport (periplasm), encoded by bin4_fa_17.
- 2 4 6 Trinitrotoluene [periplasm] => 2 4 6 Trinitrotoluene [cytosol]. Trinitrotoluene transport via diffusion  periplasm to cytosol  irreversible, no gene assigned.
- Toluene [periplasm] => Toluene [cytosol]. Toluene transport via diffusion, no gene assigned.
- H+ [periplasm] + Tetracycline [periplasm] => H+ [cytosol] + Tetracycline [cytosol]. Tetracycline transport, no gene assigned.
- H+ [periplasm] + Vanillin [periplasm] => H+ [cytosol] + Vanillin [cytosol]. Vanillinproton symport transport, no gene assigned.

Subsystem: Transport, Inner Membrane